SRR9220161.asm1 (Gibbons-Lab/2021_microbiome_course_data): Amino Acid Metabolism
Organism: an organism or community that the file does not name
44 reactions and 20 genes.
The model file names no subsystems; reactions are grouped by the subsystem or pathway that their identifiers have in BiGG, VMH, KEGG or MetaCyc, so a group may be only a fragment of its pathway.

- 2 methylbutyraldehyde + H2O + Nicotinamide adenine dinucleotide ⇌ 2 methyl butanoic acid + 2 H+ + Nicotinamide adenine dinucleotide - reduced in the cytosol. 2 methylbutanal dehydrogenase acid forming, no gene assigned.
- (S)-2-Acetolactate + Thiamine diphosphate ⇌ Hydroxy ethyl Thiamin diphosphate + Pyruvate in the cytosol. Acetolactate synthase (EC 2.2.1.6), encoded by k141_77_4.
- O-Acetyl-L-serine + Reduced thioredoxin + Thiosulfate → Acetate + L-Cysteine + Sulfite + Oxidized thioredoxin + H+ in the cytosol. O3-Acetyl-L-serine acetate-lyase (adding hydrogen sulfide), encoded by k141_11_11.
- 2-Oxoglutarate + L-Cysteine → L-Glutamate + Mercaptopyruvate in the cytosol. Aspartate transaminase, encoded by k141_93_103.
- Ala L glu L + H2O ⇌ L-Alanine + L-Glutamate in the cytosol. Aminopeptidase, encoded by k141_176_10.
- L-Alanine + H2O + Nicotinamide adenine dinucleotide → H+ + Nicotinamide adenine dinucleotide - reduced + Ammonium + Pyruvate in the cytosol. L-alanine dehydrogenase (EC 1.4.1.1), encoded by k141_115_9.
- Ala-Gln + H2O ⇌ L-Alanine + L-Glutamine in the cytosol. Aminopeptidase, encoded by k141_176_10.
- Ala L asp L + H2O ⇌ L-Alanine + L-Aspartate in the cytosol. Aminopeptidase, encoded by k141_176_10.
- H2O + H+ + Met L ala L C8H16N2O3S ⇌ L-Alanine + L-Methionine in the cytosol. Aminopeptidase, encoded by k141_176_10.
- Ala-L-Thr-L + H2O ⇌ L-Alanine + L-Threonine in the cytosol. Aminopeptidase, encoded by k141_176_10.
- L-alanylglycine + H2O ⇌ L-Alanine + Glycine in the cytosol. Aminopeptidase, encoded by k141_176_10.
- Ala-Leu + H2O ⇌ L-Alanine + L-Leucine in the cytosol. Aminopeptidase, encoded by k141_176_10.
- Ala-His + H2O ⇌ L-Alanine + L-Histidine in the cytosol. Aminopeptidase, encoded by k141_176_10.
- Gly-Leu + H2O ⇌ Glycine + L-Leucine + H+ in the cytosol. Gly-Leu aminopeptidase, encoded by k141_176_10.
- Gly asn L + H2O ⇌ L-Asparagine + Glycine in the cytosol. Aminopeptidase, encoded by k141_176_10.
- Gly asp L + H2O ⇌ L-Aspartate + Glycine in the cytosol. Aminopeptidase, encoded by k141_176_10.
- Gly-Gln + H2O ⇌ L-Glutamine + Glycine in the cytosol. Aminopeptidase, encoded by k141_176_10.
- 2 ATP + L-Glutamine + H2O + Bicarbonate → 2 ADP + Carbamoyl phosphate + L-Glutamate + 2 H+ + Phosphate in the cytosol. Carbamoyl-phosphate synthase (glutamine-hydrolysing), encoded by k141_279_78 and k141_279_79.
- Carbamoyl phosphate + Ornithine ⇌ L-Citrulline + H+ + Phosphate in the cytosol. Ornithine carbamoyltransferase, encoded by k141_215_15.
- Gly glu L + H2O ⇌ L-Glutamate + Glycine in the cytosol. Aminopeptidase, encoded by k141_176_10.
- Gly-Met + H2O ⇌ Glycine + L-Methionine in the cytosol. Aminopeptidase, encoded by k141_176_10.
- Gly-Cys + H2O ⇌ L-Cysteine + Glycine + H+ in the cytosol. Gly-Cys aminopeptidase, encoded by k141_176_10.
- Gly-Phe + H2O ⇌ Glycine + L-Phenylalanine + H+ in the cytosol. Gly-Phe aminopeptidase, encoded by k141_176_10.
- Gly-Tyr + H2O ⇌ Glycine + L-Tyrosine + H+ in the cytosol. Gly-Try aminopeptidase, encoded by k141_176_10.
- O-Phospho-L-serine + L-Threonine → L-Serine + L-Threonine O-3-phosphate in the cytosol. Threonine phosphotransferase, encoded by k141_194_56.
- Gly pro L C7H12N2O3 + H2O → Glycine + H+ + L-Proline in the cytosol. Aminopeptidase, encoded by k141_176_10.
- Nicotinamide adenine dinucleotide phosphate + L-Proline → 1-Pyrroline-5-carboxylate + 2 H+ + Nicotinamide adenine dinucleotide phosphate - reduced in the cytosol. Proline oxidase (L-proline, NADP) (EC 1.5.1.2), encoded by k141_196_121.
- H2O + Proline-histidine-glutamine tripeptide → L-Glutamate + L-Histidine + L-Proline in the cytosol. Aminopeptidase, encoded by k141_176_10.
- H2O + Lysine-glutamine-glycine tripeptide → L-Glutamate + Glycine + L-Lysine in the cytosol. Aminopeptidase, encoded by k141_176_10.
- Glycine-glycine-glutamine tripeptide + H2O → L-Glutamine + 2 Glycine in the cytosol. Aminopeptidase, encoded by k141_176_10.
- H2O + Serine-glutamine-glycine tripeptide → L-Glutamate + Glycine + L-Serine in the cytosol. Aminopeptidase, encoded by k141_176_10.
- 4-Phospho-L-aspartate + Nicotinamide adenine dinucleotide phosphate - reduced + H+ ⇌ L-Aspartate 4-semialdehyde + Nicotinamide adenine dinucleotide phosphate + Phosphate in the cytosol. Aspartate-semialdehyde dehydrogenase, encoded by k141_93_134.
- O-Acetyl-L-serine + L-Homocysteine → Acetate + L-Cystathionine + H+ in the cytosol. Cystathionine gamma-lyase, encoded by k141_13_43.
- 2-Dehydro-3-deoxy-D-arabino-heptonate 7-phosphate → 3-Dehydroquinate + Phosphate in the cytosol. 3-dehydroquinate synthase, encoded by k141_194_46.
- Acetyl-CoA + 2-Oxoglutarate + H2O + 2 H+ → Coenzyme A + 2 Hydroxybutane 1 2 4 tricarboxylate C7H7O7 in the cytosol. Homocitrate synthase, encoded by k141_279_36.
- L-Histidinol + Nicotinamide adenine dinucleotide → H+ + L-Histidinal + Nicotinamide adenine dinucleotide - reduced in the cytosol. L-Histidinol NAD oxidoreductase, encoded by k141_173_71.
- H2O + L-Histidinal + Nicotinamide adenine dinucleotide → 2 H+ + L-Histidine + Nicotinamide adenine dinucleotide - reduced in the cytosol. L-Histidinal NAD oxidoreductase, encoded by k141_173_71.
- S-Adenosyl-L-homocysteine + H+ + 5 Methyltetrahydropteroyltri L glutamate C25H36N8O12 ⇌ S-Adenosyl-L-methionine + Tetrahydropteroyltri L glutamate C24H34N8O12 in the cytosol. 5-methyltetrahydropteroyltriglutamate methyltransferase, encoded by k141_77_61.
- H2O + 1-(5-Phosphoribosyl)-ATP → Diphosphate + 1-(5-Phosphoribosyl)-AMP + H+ in the cytosol. Phosphoribosyl-ATP pyrophosphatase, encoded by k141_173_65.
- Phosphoenolpyruvate + Shikimate 5-phosphate ⇌ 5-O-(1-Carboxyvinyl)-3-phosphoshikimate + Phosphate in the cytosol. 3-phosphoshikimate 1-carboxyvinyltransferase, encoded by k141_46_1.
- 2-Methylbutanoyl-CoA + Phosphate → 2 methylbutanoyl p + Coenzyme A in the cytosol. 2 oxobutanoyl coa phosphotransacetylation, encoded by k141_93_110.
- 2 methylbutanoyl p + ADP → 2 methyl butanoic acid + ATP in the cytosol. 2 methylbutanoyl p acyl kinase, encoded by k141_93_109.
- L-Glutamate 5-semialdehyde + H2O + Nicotinamide adenine dinucleotide → L-Glutamate + 2 H+ + Nicotinamide adenine dinucleotide - reduced in the cytosol. PUTA3 (EC 1.2.1.88, 1.5.1.12), encoded by k141_196_121.
- L-Homoserine + O-Phospho-L-serine → O-Phospho-L-homoserine + L-Serine in the cytosol. Phosphoserine:homoserine phosphotransferase, encoded by k141_194_56.

Genes: k141_93_109, k141_77_4, k141_11_11, k141_115_9, k141_176_10, k141_93_134, k141_93_103, k141_279_78, k141_279_79, k141_13_43, k141_194_46, k141_279_36, k141_173_71, k141_77_61, k141_215_15, k141_173_65, k141_196_121, k141_46_1, k141_93_110, k141_194_56